The Consensus Genome-Scale Metabolic Model of Yeast (hongzhonglu/AlphaGEM): Propanoate metabolism
Organism: Saccharomyces cerevisiae S288C
4 reactions and 3 genes.

1. 2-methylcitrate synthase, EC 2.3.3.1
   H2O + oxaloacetate + propionyl-CoA => 2-methylcitrate + CoA + H+  (mitochondrion)
   Genes: CIT3 [YPR001W]
   Evidence: PMID 16332871
   KEGG R00931; MetaNetX MNXR101417

2. aconitase, EC 4.2.1.79
   2-methylcitrate <=> (2S,3R)-3-hydroxybutane-1,2,3-tricarboxylic acid  (mitochondrion)
   Genes: PDH1 [YPR002W]
   Evidence: PMID 16332871
   MetaNetX MNXR95385

3. methylisocitrate lyase, EC 4.1.3.30
   (2S,3R)-3-hydroxybutane-1,2,3-tricarboxylic acid => pyruvate + succinate  (mitochondrion)
   Genes: ICL2 [YPR006C]
   Evidence: PMID 16332871
   KEGG R00409; MetaNetX MNXR101415

4. methylglyoxal synthase
   dihydroxyacetone phosphate => methylglyoxal + phosphate  (cytoplasm)
   KEGG R01016; MetaNetX MNXR101551

Genes: CIT3, PDH1, ICL2